Organism: Bos taurus
Category: Metabolic

Summary
A triglyceride (TG, triacylglycerol, TAG, or triacylglyceride) is an ester derived from glycerol and three fatty acids. Triglycerides are the main constituents of body fat in humans and other animals, as well as vegetable fat. They are also present in the blood to enable the bidirectional transference of adipose fat and blood glucose from the liver, and are a major component of human skin oils (Wikipedia). De novo biosynthesis of triglycerides is also known as the phosphatidic acid pathway, and it is mainly associated with the liver and adipose tissue. All membrane-localized enzymes are coloured dark green in the image. First, dihydroxyacetone phosphate (or glycerone phosphate) from glycolysis is used by the cytosolic enzyme glycerol-3-phosphate dehydrogenase [NAD(+)] to synthesize sn-glycerol 3-phosphate. Second, the mitochondrial outer membrane enzyme glycerol-3-phosphate acyltransferase esterifies an acyl-group to the sn-1 position of sn-glycerol 3-phosphate to form 1-acyl-sn-glycerol 3-phosphate (lysophosphatidic acid or LPA). The next three steps are localized to the endoplasmic reticulum membrane. The enzyme 1-acyl-sn-glycerol-3-phosphate acyltransferase converts LPA into phosphatidic acid (1,2-diacyl-sn-glycerol 3-phosphate) by esterifying an acyl-group to the sn-2 position of the glycerol backbone. Next, magnesium-dependent phosphatidate phosphatase catalyzes the conversion of phosphatidic acid into diacylglycerol. Last, the enzyme diacylglycerol O-acyltransferase synthesizes triacylglycerol from diacylglycerol and a fatty acyl-CoA.

Proteins
Glycerol-3-phosphate dehydrogenase [NAD(+)], cytoplasmic (GPD1, Q5EA88); Dihydroxyacetone phosphate acyltransferase (GNPAT, A4IF87); Lipin 1 (LPIN1, E1BPE8); Diacylglycerol O-acyltransferase 1 (DGAT1, Q8MK44); 1-acyl-sn-glycerol-3-phosphate acyltransferase alpha (AGPAT1, Q95JH2)

Metabolites
Anteisotridecanoyl-CoA; Coenzyme A; DG(22:0/a-13:0/0:0); Dihydroxyacetone phosphate; Docosanoyl-CoA; Glycerol 3-phosphate; Hydrogen Ion; Isopentadecanoyl-CoA; LPA(22:0/0:0); NAD; NADH; PA(22:0/a-13:0); Phosphate; TG(22:0/a-13:0/i-15:0); Water

Reactions
1. NADH + Dihydroxyacetone phosphate + Hydrogen Ion => NAD + Glycerol 3-phosphate; catalyst: Glycerol-3-phosphate dehydrogenase [NAD(+)], cytoplasmic (GPD1)
2. Docosanoyl-CoA + Glycerol 3-phosphate => Coenzyme A + LPA(22:0/0:0); catalyst: Dihydroxyacetone phosphate acyltransferase (GNPAT)
3. Transport: LPA(22:0/0:0) [Mitochondrial Outer Membrane] => LPA(22:0/0:0) [Endoplasmic Reticulum Membrane]
4. Anteisotridecanoyl-CoA + LPA(22:0/0:0) => Coenzyme A + PA(22:0/a-13:0); catalyst: 1-acyl-sn-glycerol-3-phosphate acyltransferase alpha (AGPAT1)
5. PA(22:0/a-13:0) + Water => Phosphate + DG(22:0/a-13:0/0:0); catalyst: Lipin 1 (LPIN1)
6. Isopentadecanoyl-CoA + DG(22:0/a-13:0/0:0) => Coenzyme A + TG(22:0/a-13:0/i-15:0); catalyst: Diacylglycerol O-acyltransferase 1 (DGAT1)

Linked pathways
Glycolysis via Dihydroxyacetone phosphate

Pathway: De Novo Triacylglycerol Biosynthesis TG(22:0/a-13:0/i-15:0) (SMP0109921, PW110964)